Pathway: Viral protein interaction with cytokine and cytokine receptor - Canis lupus dingo (dingo)
KEGG pathway clud04061
Organism: Canis lupus dingo (dingo) (Eukaryotes > Animals > Mammals > Carnivora)
Projected from a reference pathway through KEGG orthologs, so not all of it need apply to this organism.
Class: Environmental Information Processing > Signaling molecules and interaction

[Interactions and regulation (reference wiring, genes placed by orthology)]
- CCL5 group (CCL5, CCL8, CCL14, CCL16, 112655308 [CCL3], 112655370 [CCL3], 112655372 [CCL3], 112656260 [CCL15_23], 112655167 [CCL13], 112655353 [CCL7]) activates 112666826 [CCR1].
- CCL24 group (CCL5, CCL24, CCL26, CCL27, CCL28, 112656260 [CCL15_23], 112655167 [CCL13], 112655353 [CCL7], 112649983 [CCL27]) activates 112666827 [CCR3].
- CCL20 activates CCR6.
- CCL1 activates CCR8.
- CXCL8/112652148 [CXCL1_2_3]/112652150 [CXCL1_2_3] activates 112656593 [CXCR1].
- CXCL12 activates CXCR4/ACKR3.
- IL10 activates the complex of IL10RB + IL10RA.
- TNF activates TNFRSF1A and 112678127 [TNFRSF1B].
- LTA activates TNFRSF1A, LTBR, 112678127 [TNFRSF1B] and TNFRSF14.
- TNFSF14 activates LTBR and TNFRSF14.
- CCL17/CCL22/CCL5 activates CCR4.
- CXCL8 group (CXCL8, 112652148 [CXCL1_2_3], 112652150 [CXCL1_2_3], 112652263 [PPBP]) activates CXCR2.
- IL6 activates IL6R.
- CCL8 group (CCL8, CCL27, 112655167 [CCL13], 112655353 [CCL7], 112655406 [CCL2], 112649983 [CCL27]) activates 112666829 [CCR2].
- CCL25 activates CCR9/ACKR4.
- IL2 activates the complex of IL2RG + IL2RB + IL2RA and the complex of IL2RG + IL2RB.
- CCL4 group (CCL4, CCL5, CCL8, 112655308 [CCL3], 112655370 [CCL3], 112655372 [CCL3]) activates 112666830 [CCR5].
- CCL27/CCL28/112649983 [CCL27] activates CCR10.
- CXCL10/CXCL11/CXCL13 activates CXCR3.
- CXCL13 activates CXCR5.
- 112648226 [XCL] activates XCR1.
- IL18/IL37 activates the complex of IL18RAP + IL18R1.
- CCL19/CCL21 activates ACKR4/CCR7.
- CX3CL1 activates CX3CR1.
- IL19/IL20/IL24 activates the complex of IL20RB + IL20RA.
- IL34 activates CSF1R.
- CSF1 activates CSF1R.
- IL20/IL24 activates the complex of IL20RB + IL22RA1.

[Genes]
- TNF (112641287): tumor necrosis factor [K03156]
- TNFRSF1A (112669080): tumor necrosis factor receptor superfamily member 1A isoform X2 [K03158]
- LTBR (112669082): tumor necrosis factor receptor superfamily member 3 [K03159]
- 112656593: C-X-C chemokine receptor type 2-like [K04175]
- 112666826: C-C chemokine receptor type 1-like [K04176]
- 112666829: C-C chemokine receptor type 2 [K04177]
- 112666827: C-C chemokine receptor type 3 isoform X2 [K04178]
- CCR4 (112668801): C-C chemokine receptor type 4 [K04179]
- 112666830: C-C chemokine receptor type 5 [K04180]
- CCR6 (112644429): C-C chemokine receptor type 6 [K04181]
- CCR7 (112654985): C-C chemokine receptor type 7 isoform X1 [K04182]
- CCR8 (112668912): C-C chemokine receptor type 8 [K04183]
- CCR9 (112666822): C-C chemokine receptor type 9 [K04184]
- CCR10 (112655497): C-C chemokine receptor type 10 [K04185]
- ACKR4 (112661012): atypical chemokine receptor 4 [K04186]
- CXCR3 (112671832): C-X-C chemokine receptor type 3 [K04188]
- CXCR4 (112648781): C-X-C chemokine receptor type 4 [K04189]
- CXCR5 (112671231): C-X-C chemokine receptor type 5 [K04190]
- CX3CR1 (112668737): CX3C chemokine receptor 1 isoform X1 [K04192]
- XCR1 (112666825): chemokine XC receptor 1 [K04193]
- ACKR3 (112669954): atypical chemokine receptor 3 [K04304]
- TNFSF10 (112645969): tumor necrosis factor ligand superfamily member 10 isoform X1 [K04721]
- CXCR2 (112656581): C-X-C chemokine receptor type 2 isoform X2 [K05050]
- IL6R (112647724): interleukin-6 receptor subunit alpha isoform X1 [K05055]
- IL6ST (112660681): LOW QUALITY PROTEIN: interleukin-6 receptor subunit beta [K05060]
- IL2RA (112658965): interleukin-2 receptor subunit alpha isoform X1 [K05068]
- IL2RB (112668470): interleukin-2 receptor subunit beta isoform X2 [K05069]
- IL2RG (112671816): cytokine receptor common subunit gamma isoform X1 [K05070]
- CSF1R (112651311): macrophage colony-stimulating factor 1 receptor [K05090; EC 2.7.10.1]
- IL10RA (112671256): interleukin-10 receptor subunit alpha [K05134]
- IL10RB (112661558): LOW QUALITY PROTEIN: interleukin-10 receptor subunit beta [K05135]
- IL20RA (112644177): interleukin-20 receptor subunit alpha isoform X1 [K05136]
- IL20RB (112661123): interleukin-20 receptor subunit beta isoform X3 [K05137]
- IL22RA1 (112660287): interleukin-22 receptor subunit alpha-1 [K05138]
- 112678127: tumor necrosis factor receptor superfamily member 1B [K05141]
- TNFRSF14 (112646972): tumor necrosis factor receptor superfamily member 14 isoform X1 [K05152]
- IL18R1 (112669905): interleukin-18 receptor 1 isoform X1 [K05173]
- IL18RAP (112669890): interleukin-18 receptor accessory protein isoform X1 [K05174]
- IL6 (112670562): interleukin-6 [K05405]
- 112655308: C-C motif chemokine 3 [K05408]
- 112655370: C-C motif chemokine 3 [K05408]
- 112655372: C-C motif chemokine 3 [K05408]
- IL2 (112642744): interleukin-2 [K05429]
- IL10 (112648300): interleukin-10 [K05443]
- IL19 (112648336): interleukin-19 [K05444]
- CSF1 (112640696): macrophage colony-stimulating factor 1 isoform X1 [K05453]
- LTA (112641288): lymphotoxin-alpha [K05468]
- TNFSF14 (112666922): tumor necrosis factor ligand superfamily member 14 [K05477]
- IL18 (112671334): LOW QUALITY PROTEIN: interleukin-18 [K05482]
- IL37 (112664388): interleukin-37 [K05485]
- 112652148: growth-regulated protein homolog gamma-like isoform X1 [K05505]
- 112652150: growth-regulated protein homolog gamma-like isoform X2 [K05505]
- 112648226: lymphotactin-like isoform X1 [K05507]
- CX3CL1 (112660125): fractalkine [K05508]
- 112655353: C-C motif chemokine 7-like [K05509]
- 112656260: C-C motif chemokine 23-like isoform X1 [K05511]
- CCL19 (112649981): C-C motif chemokine 19 isoform X2 [K05512]
- CCL28 (112651602): C-C motif chemokine 28 [K05513]
- CCL1 (112655477): C-C motif chemokine 1 [K05514]
- 112652263: platelet basic protein-like isoform X1 [K10029]
- CXCL8 (112652282): interleukin-8 [K10030]
- CXCL12 (112672005): stromal cell-derived factor 1 isoform X1 [K10031]
- CXCL13 (112646827): C-X-C motif chemokine 13 [K10032]
- CXCL14 (112649662): C-X-C motif chemokine 14 isoform X1 [K10033]
- CCL5 (112655299): C-C motif chemokine 5 [K12499]
- CXCL10 (112647088): C-X-C motif chemokine 10 [K12671]
- CXCL11 (112644385): LOW QUALITY PROTEIN: C-X-C motif chemokine 11 [K12672]
- CCL4 (112655373): C-C motif chemokine 4 [K12964]
- CCL25 (112666412): C-C motif chemokine 25 isoform X2 [K13072]
- 112655406: C-C motif chemokine 2 [K14624]
- CCL20 (112669842): C-C motif chemokine 20 isoform X1 [K14625]
- CCL21 (112649979): C-C motif chemokine 21 [K16062]
- 112655167: C-C motif chemokine 13 [K16595]
- CCL8 (112655144): C-C motif chemokine 8 [K16596]
- CCL27 (112649980): C-C motif chemokine 27 [K16598]
- 112649983: uncharacterized protein LOC112649983 [K16598]
- CCL17 (112660363): C-C motif chemokine 17 [K21083]
- CCL14 (112656270): C-C motif chemokine 14 [K21092]
- CCL16 (112656276): C-C motif chemokine 16 [K21093]
- CCL22 (112660169): C-C motif chemokine 22 [K21095]
- CCL26 (112646382): C-C motif chemokine 26 [K21096]
- CCL24 (112646168): C-C motif chemokine 24 isoform X1 [K21097]
- IL34 (112646626): interleukin-34 isoform X1 [K22633]
- IL20 (112648495): interleukin-20 isoform X1 [K22667]
- IL24 (112648706): interleukin-24 [K22668]
